Purine metabolism in an organism or community that the file does not name
Subsystem of Bacillota (hariszaf/metabolic_toy_model), a genome-scale metabolic model of an organism or community that the file does not name. It holds 66 reactions and 54 genes.
The model file names no subsystems; reactions are grouped by the subsystem or pathway that their identifiers have in BiGG, VMH, KEGG or MetaCyc, so a group may be only a fragment of its pathway.

- H2O + XTP -> PPi + 2 H+ + XMP in the cytosol. XTP pyrophosphohydrolase (EC 3.6.1.-, 3.6.1.19, 3.6.1.66), encoded by ENSB:jHPyx2P2G9_rQ4q.
- H2O + ATP + L-Glutamine + XMP -> PPi + AMP + L-Glutamate + 3 H+ + GMP in the cytosol. Xanthosine-5'-phosphate:L-glutamine amido-ligase (AMP-forming) (EC 6.3.5.2), encoded by ENSB:8UlX3xeIgzmcTrC or ENSB:8UlX3xeIgzmcTrC.
- H2O + GMP -> Phosphate + Guanosine in the cytosol. Guanosine 5'-monophosphate phosphohydrolase (EC 3.1.3.5), encoded by ENSB:yHyjRSYMpUlLiX3.
- Phosphate + Guanosine <-> Guanine + Ribose 1-phosphate in the cytosol. guanosine:phosphate alpha-D-ribosyltransferase (EC 2.4.2.1, 2.4.2.15), encoded by ENSB:kEy3Z5rwrHkwYal or ENSB:iXTo7XMvExCxtv3.
- PRPP + Guanine -> PPi + H+ + GMP in the cytosol. GMP:diphosphate 5-phospho-alpha-D-ribosyltransferase (EC 2.4.2.22, 2.4.2.7, 2.4.2.8), encoded by ENSB:XBFUUl_bkpTAkcz.
- ATP + H+ + GMP <-> ADP + GDP in the cytosol. ATP:GMP phosphotransferase (EC 2.7.4.8), encoded by ENSB:lIooPwlN4SMo5gv.
- Phosphate + Deoxyguanosine <-> Guanine + deoxyribose-1-phosphate in the cytosol. Deoxyguanosine:orthophosphate ribosyltransferase (EC 2.4.2.1, 2.4.2.4), encoded by ENSB:kEy3Z5rwrHkwYal or ENSB:iXTo7XMvExCxtv3.
- Phosphate + Deoxyadenosine <-> Adenine + deoxyribose-1-phosphate in the cytosol. Deoxyadenosine:orthophosphate ribosyltransferase (EC 2.4.2.1), encoded by ENSB:kEy3Z5rwrHkwYal or ENSB:iXTo7XMvExCxtv3.
- H2O + H+ + Adenine -> NH3 + HYXN in the cytosol. Adenine aminohydrolase (EC 3.5.4.2), encoded by ENSB:79w6wO42TKSsOXY or ENSB:fujVXvVNVnIOOlx or ENSB:4T1CeTcCAcnEy3V.
- PRPP + HYXN -> PPi + H+ + IMP in the cytosol. IMP:diphosphate phospho-D-ribosyltransferase (EC 2.4.2.8), encoded by ENSB:XBFUUl_bkpTAkcz.
- GTP + L-Aspartate + IMP -> Phosphate + GDP + 2 H+ + Adenylosuccinate in the cytosol. IMP:L-aspartate ligase (GDP-forming) (EC 6.3.4.4), encoded by ENSB:V56V6yhWLy2uyPu.
- Adenylosuccinate <-> AMP + Fumarate in the cytosol. N6-(1,2-dicarboxyethyl)AMP AMP-lyase (fumarate-forming) (EC 4.3.2.2), encoded by ENSB:uRn8xfziW3CHx9A or ENSB:uRn8xfziW3CHx9A.
- SAICAR <-> H+ + Fumarate + AICAR in the cytosol. 1-(5'-Phosphoribosyl)-5-amino-4-(N-succinocarboxamide)-imidazole AMP-lyase (EC 4.3.2.2), encoded by ENSB:uRn8xfziW3CHx9A.
- PPi + H+ + AICAR <-> PRPP + 5-Amino-4-imidazolecarboxyamide in the cytosol. 1-(5'-Phosphoribosyl)-5-amino-4-imidazolecarboxamide:pyrophosphate phosphoribosyltransferase (EC 2.4.2.7), encoded by ENSB:rpay7waA1NtrknP.
- PRPP + Adenine -> PPi + AMP + H+ in the cytosol. AMP:diphosphate phospho-D-ribosyltransferase (EC 2.4.2.7, 2.4.2.8), encoded by ENSB:rpay7waA1NtrknP.
- H2O + L-Glutamine + PRPP -> PPi + L-Glutamate + H+ + 5-Phosphoribosylamine in the cytosol. 5-phosphoribosylamine:diphosphate phospho-alpha-D-ribosyltransferase (glutamate-amidating) (EC 2.4.2.14), encoded by ENSB:ju90E0W97OGXBH3.
- ATP + Glycine + 5-Phosphoribosylamine -> ADP + Phosphate + H+ + GAR in the cytosol. 5-Phospho-D-ribosylamine:glycine ligase (ADP-forming) (EC 6.3.4.13), encoded by ENSB:HtN_qLaJHNL7Yh4.
- 10-Formyltetrahydrofolate + GAR <-> H+ + Tetrahydrofolate + N-Formyl-GAR in the cytosol. 10-Formyltetrahydrofolate:5'-phosphoribosylglycinamide formyltransferase (EC 2.1.2.2), encoded by ENSB:ON-Endy69hBE2sL.
- 10-Formyltetrahydrofolate + AICAR <-> Tetrahydrofolate + FAICAR in the cytosol. 10-Formyltetrahydrofolate:5'-phosphoribosyl-5-amino-4-imidazolecarboxamide formyltransferase (EC 2.1.2.3), encoded by ENSB:dZsJexyH6M-p-9T.
- H2O + IMP <-> FAICAR in the cytosol. IMP 1,2-hydrolase (decyclizing) (EC 2.1.2.3, 3.5.4.10), encoded by ENSB:dZsJexyH6M-p-9T.
- H2O + ATP + L-Glutamine + N-Formyl-GAR -> ADP + Phosphate + L-Glutamate + H+ + 5'-Phosphoribosylformylglycinamidine in the cytosol. 5'-Phosphoribosylformylglycinamide:L-glutamine amido-ligase (ADP-forming) (EC 6.3.5.3), encoded by ENSB:kfRThQbc7Gm-3Y9 and ENSB:_LU-IEOA4jQnVyz and ENSB:WtdPTPC7c84K8ME.
- ATP + 5'-Phosphoribosylformylglycinamidine -> ADP + Phosphate + H+ + AIR in the cytosol. 2-(Formamido)-N1-(5-phosphoribosyl)acetamidine cyclo-ligase (ADP-forming) (EC 6.3.3.1), encoded by ENSB:g8N-AD914pvHkaP.
- ATP + H2CO3 + AIR -> ADP + Phosphate + H+ + 5-phosphoribosyl-5-carboxyaminoimidazole in the cytosol. 5-amino-1-(5-phospho-D-ribosyl)imidazole:carbon-dioxide ligase (ADP-forming) (EC 6.3.4.18), encoded by ENSB:g-ONipDh4vvbVS0.
- 5-phosphoribosyl-5-carboxyaminoimidazole <-> 5'-Phosphoribosyl-4-carboxy-5-aminoimidazole in the cytosol. 5-carboxyamino-1-(5-phospho-D-ribosyl)imidazole carboxymutase (EC 5.4.99.18), encoded by ENSB:ujKIBVCaBWmdaEW.
- ATP + L-Aspartate + 5'-Phosphoribosyl-4-carboxy-5-aminoimidazole -> ADP + Phosphate + H+ + SAICAR in the cytosol. 1-(5-Phosphoribosyl)-5-amino-4-carboxyimidazole:L-aspartate ligase (ADP-forming) (EC 6.3.2.6), encoded by ENSB:5uPpaZoX-T54Vr0.
- H2O + IMP -> Phosphate + Inosine in the cytosol. Inosine 5'-monophosphate phosphohydrolase (EC 3.1.3.5, 3.1.3.99), encoded by ENSB:yHyjRSYMpUlLiX3.
- Phosphate + Inosine <-> HYXN + Ribose 1-phosphate in the cytosol. inosine:phosphate alpha-D-ribosyltransferase (EC 2.4.2.1, 2.4.2.15), encoded by ENSB:kEy3Z5rwrHkwYal or ENSB:iXTo7XMvExCxtv3.
- H2O + NAD + HYXN <-> NADH + H+ + XAN in the cytosol. hypoxanthine:NAD+ oxidoreductase (EC 1.17.1.4), encoded by ENSB:nlsbpt0edPBOVpG or ENSB:fwOQrspaOKFXbR0 or ENSB:B-b6sswkz0k_PP9.
- H2O + NAD + XAN -> NADH + H+ + Urate in the cytosol. xanthine:NAD+ oxidoreductase (EC 1.1.1.204, 1.17.1.4), encoded by ENSB:nlsbpt0edPBOVpG and ENSB:B-b6sswkz0k_PP9 and ENSB:fwOQrspaOKFXbR0.
- Phosphate + Xanthosine <-> XAN + Ribose 1-phosphate in the cytosol. Xanthosine:orthophosphate ribosyltransferase (EC 2.4.2.-, 2.4.2.1), encoded by ENSB:kEy3Z5rwrHkwYal or ENSB:iXTo7XMvExCxtv3.
- Phosphate + Adenosine <-> Adenine + Ribose 1-phosphate in the cytosol. Adenosine:phosphate alpha-D-ribosyltransferase (EC 2.4.2.1), encoded by ENSB:kEy3Z5rwrHkwYal or ENSB:iXTo7XMvExCxtv3.
- Phosphate + Deoxyinosine <-> HYXN + deoxyribose-1-phosphate in the cytosol. Deoxyinosine:orthophosphate ribosyltransferase (EC 2.4.2.1, 2.4.2.4), encoded by ENSB:kEy3Z5rwrHkwYal or ENSB:iXTo7XMvExCxtv3.
- H2O + NAD + IMP <-> NADH + H+ + XMP in the cytosol. IMP:NAD+ oxidoreductase (EC 1.1.1.205), encoded by ENSB:xhQVS4PGMM8-n-H.
- H2O + XMP -> Phosphate + Xanthosine in the cytosol. Xanthosine 5'-phosphate phosphohydrolase (EC 3.1.3.5), encoded by ENSB:yHyjRSYMpUlLiX3.
- H2O + Guanosine 3',5'-bis(diphosphate) -> PPi + GDP in the cytosol. guanosine-3',5'-bis(diphosphate) 3'-diphosphohydrolase (EC 3.1.7.2), encoded by ENSB:djY6wxHUqVLL88X.
- ATP + AMP + H+ <-> 2 ADP in the cytosol. ATP:AMP phosphotransferase (EC 2.7.4.3), encoded by ENSB:hZnwgNGAvXlDt9Q.
- ATP + GDP <-> ADP + GTP in the cytosol. ATP:GDP phosphotransferase (EC 2.7.4.6), encoded by ENSB:6Gy05e-uHxKDgvL.
- H2O + AMP -> Phosphate + Adenosine in the cytosol. Adenosine 5'-monophosphate phosphohydrolase (EC 3.1.3.5), encoded by ENSB:yHyjRSYMpUlLiX3.
- H2O + ADPribose -> AMP + 2 H+ + ribose-5-phosphate in the cytosol. ADPribose ribophosphohydrolase (EC 3.6.1.-, 3.6.1.13, 3.6.1.21), encoded by ENSB:Da1QnpVfbq_t4Ph.
- ADP + trdrd -> H2O + dADP + trdox in the cytosol. 2'-Deoxyadenosine 5'-diphosphate:oxidized-thioredoxin 2'-oxidoreductase (EC 1.17.4.1), encoded by ENSB:ot7Nc7rerXrEBoo or ENSB:sNW4SkXeaBTqBvx.
- ATP + H+ + dAMP <-> ADP + dADP in the cytosol. ATP:dAMP phosphotransferase (EC 2.7.4.11, 2.7.4.3), encoded by ENSB:hZnwgNGAvXlDt9Q.
- Pyruvate + dATP <-> Phosphoenolpyruvate + H+ + dADP in the cytosol. dATP:pyruvate 2-O-phosphotransferase (EC 2.7.1.40), encoded by ENSB:mUdmy117CF-HkMa.
- Pyruvate + dGTP <-> Phosphoenolpyruvate + H+ + dGDP in the cytosol. dGTP:pyruvate 2-O-phosphotransferase (EC 2.7.1.40), encoded by ENSB:mUdmy117CF-HkMa.
- ATP + H+ + dGMP <-> ADP + dGDP in the cytosol. ATP:(d)GMP phosphotransferase (EC 2.7.4.12, 2.7.4.8), encoded by ENSB:lIooPwlN4SMo5gv.
- ATP + dGDP <-> ADP + dGTP in the cytosol. ATP:dGDP phosphotransferase (EC 2.7.4.6), encoded by ENSB:6Gy05e-uHxKDgvL.
- H2O + dGTP -> PPi + 2 H+ + dGMP in the cytosol. 2'-Deoxyguanosine 5'-triphosphate diphosphohydrolase (EC 3.6.1.-, 3.6.1.19), encoded by ENSB:ZCcZCc6LEg25u_9.
- H2O + dGMP -> Phosphate + Deoxyguanosine in the cytosol. 2'-Deoxyguanosine 5'-monophosphate phosphohydrolase (EC 3.1.3.5), encoded by ENSB:yHyjRSYMpUlLiX3.
- ATP + dADP <-> ADP + dATP in the cytosol. ATP:dADP phosphotransferase (EC 2.7.4.6), encoded by ENSB:6Gy05e-uHxKDgvL.
- ATP + Sulfate -> PPi + APS in the cytosol. ATP:sulfate adenylyltransferase (EC 2.7.7.4), encoded by ENSB:RoKBH8PwfJrAZFR.
- ATP + APS -> ADP + 3-phosphoadenylylsulfate + H+ in the cytosol. ATP:adenylylsulfate 3'-phosphotransferase (EC 2.7.1.25), encoded by ENSB:WGKe2soA5-M_lGv.
- Pyruvate + GTP -> GDP + Phosphoenolpyruvate + H+ in the cytosol. GTP:pyruvate 2-O-phosphotransferase (EC 2.7.1.40), encoded by ENSB:mUdmy117CF-HkMa.
- ATP + GTP -> AMP + 2 H+ + Guanosine 5'-triphosphate,3'-diphosphate in the cytosol. ATP:GTP 3'-diphosphotransferase (EC 2.7.6.5), encoded by ENSB:djY6wxHUqVLL88X or ENSB:vIaKucXVjncNO6M.
- ATP -> PPi + H+ + cAMP in the cytosol. ATP diphosphate-lyase (cyclizing; 3',5'-cyclic-AMP-forming) (EC 4.6.1.1), encoded by ENSB:4wimzLdIc0mbBN3.
- H2O + 2 H+ + Urea -> CO2 + 2 NH3 in the cytosol. Urea amidohydrolase (EC 3.5.1.5), encoded by (ENSB:UkgbM3ZkjIZdxUB and ENSB:O_ixwQggL_uIYB- and ENSB:JNRaHbzzohD-hFe and ENSB:ZkmvxJwd40uCnr2) or (ENSB:AE2GxRg4lpeDdXC and ENSB:8Y43bPL3hfw3wdA and ENSB:m18ZYDJVyYllY1Z).
- H2O + 2',3'-Cyclic AMP -> H+ + 3'-AMP in the cytosol. 2',3'-Cyclic AMP 3'-nucleotidohydrolase (EC 3.1.4.16), encoded by ENSB:OJxbbiSparag3Ls or ENSB:7_IxvQA76iRIo6y.
- H2O + 2',3'-Cyclic GMP -> H+ + Gp in the cytosol. 2',3'-Cyclic GMP 3'-nucleotidohydrolase (EC 3.1.4.16), encoded by ENSB:OJxbbiSparag3Ls or ENSB:7_IxvQA76iRIo6y.
- H2O + GTP -> Phosphate + GDP + H+ in the cytosol. GTP phosphohydrolase (vesicle-releasing) (EC 3.6.1.15, 3.6.1.5, 3.6.5.1), encoded by ENSB:AaexZJDmxQFD2vm.
- H2O + dAMP -> Phosphate + Deoxyadenosine in the cytosol. 2'-Deoxyadenosine 5'-monophosphate phosphohydrolase (EC 3.1.3.5), encoded by ENSB:yHyjRSYMpUlLiX3.
- H2O + GTP -> PPi + 2 H+ + GMP in the cytosol. GTP diphosphohydrolase (diphosphate-forming) (EC 3.6.1.19, 3.6.1.8), encoded by ENSB:ZCcZCc6LEg25u_9.
- GDP + trdrd -> H2O + dGDP + trdox in the cytosol. 2'-Deoxyguanosine 5'-diphosphate:oxidized-thioredoxin 2'-oxidoreductase (EC 1.17.4.1), encoded by ENSB:ot7Nc7rerXrEBoo or ENSB:sNW4SkXeaBTqBvx or ENSB:cwJe-1wfKVxj3Su or ENSB:KqrrJAUuO8ezD5Q or ENSB:5SXPRpMfRwl9zja.
- H2O + ATP -> PPi + AMP + 2 H+ in the cytosol. ATP diphosphohydrolase (diphosphate-forming) (EC 3.6.1.8), encoded by ENSB:ZCcZCc6LEg25u_9.
- H2O + dITP -> PPi + 2 H+ + dIMP in the cytosol. 2'-Deoxyinosine-5'-triphosphate pyrophosphohydrolase (EC 3.6.1.-, 3.6.1.19), encoded by ENSB:jHPyx2P2G9_rQ4q.
- 5-Hydroxy-2-oxo-4-ureido-2,5-dihydro-1H-imidazole-5-carboxylate -> CO2 + (R)-Allantoin in the cytosol. rxn04457, no gene assigned.
- H2O + ITP -> PPi + 2 H+ + IMP in the cytosol. Inosine 5'-triphosphate pyrophosphohydrolase (EC 3.6.1.-, 3.6.1.19, 3.6.1.8), encoded by ENSB:jHPyx2P2G9_rQ4q.
- ATP + IDP <-> ADP + ITP in the cytosol. ATP:IDP phosphotransferase (EC 2.7.4.6), encoded by ENSB:6Gy05e-uHxKDgvL.
- H2O + ITP -> Phosphate + H+ + IDP in the cytosol. ITP phosphohydrolase (EC 3.6.1.-, 3.6.1.15, 3.6.1.5), encoded by ENSB:KNSFp-NkdPmQa9J.

Genes: ENSB:XBFUUl_bkpTAkcz, ENSB:kEy3Z5rwrHkwYal, ENSB:iXTo7XMvExCxtv3, ENSB:uRn8xfziW3CHx9A, ENSB:rpay7waA1NtrknP, ENSB:nlsbpt0edPBOVpG, ENSB:fwOQrspaOKFXbR0, ENSB:B-b6sswkz0k_PP9, ENSB:jHPyx2P2G9_rQ4q, ENSB:WGKe2soA5-M_lGv, ENSB:djY6wxHUqVLL88X, ENSB:hZnwgNGAvXlDt9Q, ENSB:79w6wO42TKSsOXY, ENSB:fujVXvVNVnIOOlx, ENSB:4T1CeTcCAcnEy3V, ENSB:yHyjRSYMpUlLiX3, ENSB:mUdmy117CF-HkMa, ENSB:8UlX3xeIgzmcTrC, ENSB:ju90E0W97OGXBH3, ENSB:6Gy05e-uHxKDgvL, ENSB:V56V6yhWLy2uyPu, ENSB:lIooPwlN4SMo5gv, ENSB:5uPpaZoX-T54Vr0, ENSB:dZsJexyH6M-p-9T, ENSB:ujKIBVCaBWmdaEW, ENSB:Da1QnpVfbq_t4Ph, ENSB:HtN_qLaJHNL7Yh4, ENSB:ot7Nc7rerXrEBoo, ENSB:sNW4SkXeaBTqBvx, ENSB:RoKBH8PwfJrAZFR, ENSB:vIaKucXVjncNO6M, ENSB:4wimzLdIc0mbBN3, ENSB:UkgbM3ZkjIZdxUB, ENSB:O_ixwQggL_uIYB-, ENSB:JNRaHbzzohD-hFe, ENSB:ZkmvxJwd40uCnr2, ENSB:AE2GxRg4lpeDdXC, ENSB:8Y43bPL3hfw3wdA, ENSB:m18ZYDJVyYllY1Z, ENSB:g8N-AD914pvHkaP, ENSB:OJxbbiSparag3Ls, ENSB:7_IxvQA76iRIo6y, ENSB:xhQVS4PGMM8-n-H, ENSB:AaexZJDmxQFD2vm, ENSB:ZCcZCc6LEg25u_9, ENSB:kfRThQbc7Gm-3Y9, ENSB:_LU-IEOA4jQnVyz, ENSB:WtdPTPC7c84K8ME, ENSB:KNSFp-NkdPmQa9J, ENSB:cwJe-1wfKVxj3Su, ENSB:KqrrJAUuO8ezD5Q, ENSB:5SXPRpMfRwl9zja, ENSB:g-ONipDh4vvbVS0, ENSB:ON-Endy69hBE2sL